Citric acid cycle in Methanosphaera stadtmanae DSM 3091
Subsystem of AGORA 1.03 Methanosphaera stadtmanae DSM 3091, a genome-scale metabolic model of Methanosphaera stadtmanae DSM 3091. It holds 12 reactions and 13 genes.

1. pyruvate carboxylase, EC 6.4.1.1
   ATP + Bicarbonate + pyruvate → ADP + H+ + Oxaloacetate + phosphate  (cytosol)
   Genes: g.948.peg.1371 or g.948.peg.47

2. Malate Dehydrogenase, EC 1.1.1.299, 1.1.1.37
   (S)-malate(2-) + NAD+ ⇌ H+ + NADH + Oxaloacetate  (cytosol)
   Genes: g.948.peg.1344

3. succinate dehyrdogenase
   FADH2 + Ubiquinone-8 ⇌ FAD + Ubiquinol-8  (cytosol)

4. fumarate reductase
   Fumarate + Menaquinol 8 → Menaquinone 8 + Succinate  (cytosol)
   Genes: ((g.948.peg.1364 or g.948.peg.1175) and g.948.peg.98) or g.948.peg.98

5. succinate dehydrogenase (irreversible) (menaquinone8)
   Menaquinone 8 + Succinate → Fumarate + Menaquinol 8  (cytosol)
   Genes: g.948.peg.98 and g.948.peg.1364 and g.948.peg.1175

6. fumarate reductase, EC 1.3.99.1
   2-Demethylmenaquinol 8 + Fumarate → 2-Demethylmenaquinone 8 + Succinate  (cytosol)
   Genes: ((g.948.peg.1364 or g.948.peg.1175) and g.948.peg.98) or g.948.peg.98

7. succinate dehydrogenase, EC 1.3.5.1
   FAD + Succinate ⇌ FADH2 + Fumarate  (cytosol)

8. fumarate reductase
   Fumarate + Ubiquinol-8 → Ubiquinone-8 + Succinate  (cytosol)

9. succinate dehydrogenase (irreversible)
   Ubiquinone-8 + Succinate → Fumarate + Ubiquinol-8  (cytosol)
   Genes: ((g.948.peg.1364 or g.948.peg.1175) and g.948.peg.98) or g.948.peg.98

10. Fumarase, EC 4.2.1.2
   Fumarate + H2O ⇌ (S)-malate(2-)  (cytosol)
   Genes: g.948.peg.454 or g.948.peg.1229

11. succinyl-CoA synthetase (ADP-forming), EC 6.2.1.5
   ATP + CoA + Succinate ⇌ ADP + phosphate + Succinyl-CoA  (cytosol)
   Genes: g.948.peg.775 and g.948.peg.1363

12. 2-oxoglutarate synthase (rev)
   CO2 + Reduced ferredoxin + Succinyl-CoA ⇌ 2-Oxoglutarate + CoA + Oxidized ferredoxin + H+  (cytosol)
   Genes: g.948.peg.489 and g.948.peg.504 and g.948.peg.667